SRR9205872.asm1 (Gibbons-Lab/2021_microbiome_course_data): Citric Acid Cycle
Organism: an organism or community that the file does not name
15 reactions and 17 genes.
The model file names no subsystems; reactions are grouped by the subsystem or pathway that their identifiers have in BiGG, VMH, KEGG or MetaCyc, so a group may be only a fragment of its pathway.

reaction | equation | compartment | EC | gene rule | PMID
FRD | FADH2 + Fumarate → FAD + Succinate | cytosol | 1.3.5.1 | k141_1041_7 | -
Succinyl-CoA synthetase (ADP-forming) | ATP + CoA + Succinate ⇌ ADP + Phosphate + Succinyl-CoA | cytosol | 6.2.1.5 | k141_1041_11 | -
Fumarate reductase | Fumarate + Menaquinol 8 → Menaquinone 8 + Succinate | cytosol | - | k141_1041_7 | -
Fumarate reductase | 2-Demethylmenaquinol 8 + Fumarate → 2-Demethylmenaquinone 8 + Succinate | cytosol | 1.3.99.1 | k141_1041_7 | -
Fumarase | Fumarate + H2O ⇌ L-Malate | cytosol | 4.2.1.2 | k141_1917_60 or k141_227_13 | -
Malate dehydrogenase | L-Malate + NAD+ ⇌ H+ + NADH + Oxaloacetate | cytosol | 1.1.1.299, 1.1.1.37 | k141_1839_24 | -
Citrate synthase | Acetyl-CoA + H2O + Oxaloacetate → Citrate + CoA + H+ | cytosol | 2.3.3.1, 2.3.3.16, 2.3.3.3 | k141_790_20 | -
Aconitate hydratase | Citrate ⇌ Isocitrate | cytosol | 4.2.1.3 | k141_790_22 or (k141_849_35 and k141_849_36) | -
Aconitase (half-reaction B, Isocitrate hydro-lyase) | Cis-Aconitate + H2O ⇌ Isocitrate | cytosol | 4.2.1.3 | k141_790_22 | -
Isocitrate dehydrogenase (NADP) | Isocitrate + NADP+ ⇌ 2-Oxoglutarate + CO2 + NADPH | cytosol | 1.1.1.42 | k141_790_21 | -
2-Oxogluterate dehydrogenase | 2-Oxoglutarate + CoA + NAD+ → CO2 + NADH + Succinyl-CoA | cytosol | 1.2.1.52, 1.2.4.2, 1.8.1.4, 2.3.1.61 | k141_1041_9 or k141_198_109 or k141_881_11 | -
MNXR84838 | 2-Oxoglutarate + CoA + 2 Oxidized ferredoxin → CO2 + 2 Reduced ferredoxin + H+ + Succinyl-CoA | cytosol | - | k141_1185_62 and k141_1185_63 | -
2 oxoglutarate decarboxylase | 2-Oxoglutarate + H+ → CO2 + Succinic semialdehyde | cytosol | 4.1.1.71 | k141_198_85 | -
Aconitase (half-reaction A, Citrate hydro-lyase) | Citrate ⇌ Cis-Aconitate + H2O | cytosol | 4.2.1.3 | k141_790_22 | -
Succinate dehydrogenase | FADH2 + Fumarate → FAD + Succinate | cytosol | 1.3.5.1 | k141_1041_7 or k141_1185_145 | -